Reactions with no subsystem in Mycobacterium haemophilum DSM 44634 (part 1 of 2)
Subsystem of KBase model GCF_000340435.2, a genome-scale metabolic model of Mycobacterium haemophilum DSM 44634. It holds 247 reactions and 220 genes.

reaction | equation | compartment | EC | gene rule | PMID
FACOAL160(ISO) | ATP + CoA + fa6 → PPi + AMP + fa6coa | cytosol | 6.2.1.3 | B586_RS09320 and B586_RS13725 and B586_RS19150 and B586_RS10985 and B586_RS14760 and B586_RS01285 and B586_RS08175 and B586_RS12080 and B586_RS11270 and B586_RS17390 and B586_RS09300 and B586_RS14710 and B586_RS01045 and B586_RS00690 and B586_RS07455 and B586_RS17510 and B586_RS01605 and B586_RS11070 and B586_RS18900 and B586_RS03100 and B586_RS18930 and B586_RS18735 and B586_RS16615 and B586_RS17730 and B586_RS15600 | -
isohexadecanoyl-1-acylglycerol-3-phosphate O-acyltransferase | fa6coa + 1-isohexadecanoyl-sn-glycerol 3-phosphate → CoA + H+ + 1,2-diisohexadecanoyl-sn-glycerol 3-phosphate | cytosol | 2.3.1.51 | B586_RS19255 and B586_RS19265 and B586_RS12055 and B586_RS19260 and B586_RS13580 | -
isohexadecanoyl-phosphatidate cytidylyltransferase | CTP + 1,2-diisohexadecanoyl-sn-glycerol 3-phosphate ⇌ PPi + H+ + CDP-1,2-diisohexadecanoylglycerol | cytosol | 2.7.7.41 | B586_RS07145 | -
isohexadecanoyl-CDPdiacylglycerol-serine O-phosphatidyltransferase | L-Serine + CDP-1,2-diisohexadecanoylglycerol → CMP + 2 H+ + Diisohexadecanoylphosphatidylserine | cytosol | 2.7.8.8 | B586_RS02420 | -
isohexadecanoyl-phosphatidylserine decarboxylase | 2 H+ + Diisohexadecanoylphosphatidylserine ⇌ CO2 + Diisohexadecanoylphosphatidylethanolamine | cytosol | 4.1.1.65 | B586_RS02425 | -
isohexadecanoyl-CDPdiacylglycerol:sn-glycerol-3-phosphate 3-phosphatidyltransferase | Glycerol-3-phosphate + CDP-1,2-diisohexadecanoylglycerol ⇌ CMP + Diisohexadecanoylphosphatidylglycerophosphate | cytosol | 2.7.8.5 | B586_RS10490 and B586_RS08320 and B586_RS07580 | -
isohexadecanoyl-glycerol-3-phosphate O-acyltransferase | Glycerol-3-phosphate + fa6coa → CoA + 1-isohexadecanoyl-sn-glycerol 3-phosphate | cytosol | 2.3.1.15 | B586_RS13575 | -
14-methyl-pentadecanoyl-ACP:[acyl-carrier-protein] transferase | CoA + 2 H+ + 14-methyl-pentadecanoyl-ACP ⇌ fa6coa + ACP | cytosol | 2.3.1.0 | B586_RS09875 and B586_RS12405 and B586_RS18720 and B586_RS09880 | -
[Acyl-carrier-protein] acetyltransferase | CoA + Myristoyl-ACP ⇌ Myristoyl-CoA + ACP | cytosol | - | B586_RS09875 and B586_RS12405 and B586_RS18720 and B586_RS09880 | -
myristoyl-glycerol-3-phosphate O-acyltransferase | Glycerol-3-phosphate + Myristoyl-CoA → CoA + 1-tetradecanoyl-sn-glycerol 3-phosphate | cytosol | 2.3.1.15 | B586_RS13575 | -
myristoyl-1-acylglycerol-3-phosphate O-acyltransferase | H+ + Myristoyl-CoA + 1-tetradecanoyl-sn-glycerol 3-phosphate → CoA + 1,2-ditetradecanoyl-sn-glycerol 3-phosphate | cytosol | 2.3.1.51 | B586_RS19255 and B586_RS19265 and B586_RS12055 and B586_RS19260 and B586_RS13580 | -
stearyl-ACP:[acyl-carrier-protein] transferase | CoA + H+ + Octodecanoyl-ACP ⇌ strcoa + ACP | cytosol | 2.3.1.3 | B586_RS09875 and B586_RS12405 and B586_RS18720 and B586_RS09880 | -
stearoyl-1-acylglycerol-3-phosphate O-acyltransferase | H+ + strcoa + 1-octadecanoyl-sn-glycerol 3-phosphate → CoA + 1,2-dioctadecanoyl-sn-glycerol 3-phosphate | cytosol | 2.3.1.51 | B586_RS19255 and B586_RS19265 and B586_RS12055 and B586_RS19260 and B586_RS13580 | -
13-methyl-tetra-decanoyl-ACP:[acyl-carrier-protein] transferase | CoA + 2 H+ + 13-methyl-tetra-decanoyl-ACP ⇌ fa3coa + ACP | cytosol | 2.3.1.0 | B586_RS09875 and B586_RS12405 and B586_RS18720 and B586_RS09880 | -
isopentadecanoyl-glycerol-3-phosphate O-acyltransferase | Glycerol-3-phosphate + fa3coa → CoA + 1-isopentadecanoyl-sn-glycerol 3-phosphate | cytosol | 2.3.1.15 | B586_RS13575 | -
isopentadecanoyl-1-acylglycerol-3-phosphate O-acyltransferase | fa3coa + 1-isopentadecanoyl-sn-glycerol 3-phosphate → CoA + H+ + 1,2-diisopentadecanoyl-sn-glycerol 3-phosphate | cytosol | 2.3.1.51 | B586_RS19255 and B586_RS19265 and B586_RS19260 and B586_RS12055 and B586_RS13580 | -
isopentadecanoyl-phosphatidate cytidylyltransferase | CTP + 1,2-diisopentadecanoyl-sn-glycerol 3-phosphate ⇌ PPi + H+ + CDP-1,2-diisopentadecanoylglycerol | cytosol | 2.7.7.41 | B586_RS07145 | -
isopentadecanoyl-CDPdiacylglycerol:sn-glycerol-3-phosphate 3-phosphatidyltransferase | Glycerol-3-phosphate + CDP-1,2-diisopentadecanoylglycerol ⇌ CMP + Diisopentadecanoylphosphatidylglycerophosphate | cytosol | 2.7.8.5 | B586_RS10490 and B586_RS08320 and B586_RS07580 | -
isopentadecanoyl-CDPdiacylglycerol-serine O-phosphatidyltransferase | L-Serine + CDP-1,2-diisopentadecanoylglycerol → CMP + 2 H+ + Diisopentadecanoylphosphatidylserine | cytosol | 2.7.8.8 | B586_RS02420 | -
isopentadecanoyl-phosphatidylserine decarboxylase | 2 H+ + Diisopentadecanoylphosphatidylserine ⇌ CO2 + Diisopentadecanoylphosphatidylethanolamine | cytosol | 4.1.1.65 | B586_RS02425 | -
2-methylbutanoyl-CoA:[acyl-carrier-protein] transferase | 2-Methylbutyryl-CoA + ACP ⇌ CoA + H+ + 2-methylbutyryl-ACP | cytosol | 2.3.1.0 | B586_RS09875 and B586_RS12405 and B586_RS18720 and B586_RS09880 | -
4-methyl-3-oxo-hexanoyl-ACP:malonyl-[acyl-carrier-protein] C-acyltransferase (decarboxylating) | Malonyl-acyl-carrierprotein- + 2-methylbutyryl-ACP → CO2 + ACP + 4-methyl-3-oxo-hexanoyl-ACP | cytosol | 2.3.1.0 | B586_RS03835 and B586_RS12420 and B586_RS12415 and B586_RS11550 and B586_RS11280 | -
2-methylpropionyl-CoA:[acyl-carrier-protein] transferase | Isobutyryl-CoA + ACP ⇌ CoA + H+ + isobutyryl-ACP | cytosol | 2.3.1.0 | B586_RS09875 and B586_RS12405 and B586_RS18720 and B586_RS09880 | -
2-methylpropionyl-ACP:malonyl-[acyl-carrier-protein] C-acyltransferase (decarboxylating) | Malonyl-acyl-carrierprotein- + isobutyryl-ACP → CO2 + ACP + 4-methyl-3-oxo-pentanoyl-ACP | cytosol | 2.3.1.0 | B586_RS03835 and B586_RS12420 and B586_RS12415 and B586_RS11550 and B586_RS11280 | -
14-methyl-hexa-decanoyl-ACP:[acyl-carrier-protein] transferase | CoA + 2 H+ + 14-methyl-hexa-decanoyl-ACP ⇌ fa12coa + ACP | cytosol | 2.3.1.0 | B586_RS09875 and B586_RS12405 and B586_RS18720 and B586_RS09880 | -
anteisoheptadecanoyl-1-acylglycerol-3-phosphate O-acyltransferase | fa12coa + 1-anteisoheptadecanoyl-sn-glycerol 3-phosphate → CoA + H+ + 1,2-dianteisoheptadecanoyl-sn-glycerol 3-phosphate | cytosol | 2.3.1.51 | B586_RS19255 and B586_RS19265 and B586_RS19260 and B586_RS12055 and B586_RS13580 | -
anteisoheptadecanoyl-phosphatidate cytidylyltransferase | CTP + 1,2-dianteisoheptadecanoyl-sn-glycerol 3-phosphate ⇌ PPi + H+ + CDP-1,2-dianteisoheptadecanoylglycerol | cytosol | 2.7.7.41 | B586_RS07145 | -
anteisoheptadecanoyl-CDPdiacylglycerol-serine O-phosphatidyltransferase | L-Serine + CDP-1,2-dianteisoheptadecanoylglycerol → CMP + 2 H+ + Dianteisoheptadecanoylphosphatidylserine | cytosol | 2.7.8.8 | B586_RS02420 | -
anteisoheptadecanoyl-phosphatidylserine decarboxylase | 2 H+ + Dianteisoheptadecanoylphosphatidylserine ⇌ CO2 + Dianteisoheptadecanoylphosphatidylethanolamine | cytosol | 4.1.1.65 | B586_RS02425 | -
GramPositiveBiomass auto biomass | 41.2914 ATP + 0.00793966 NAD + 0.00793966 NADP + 0.00793966 CoA + 0.00793966 FAD + 0.00793966 Pyridoxal phosphate + 0.00793966 S-Adenosyl-L-methionine + 0.261005 L-Glutamate + 0.00793966 Heme + 0.00793966 Mn2+ + 0.409331 Glycine + 0.00793966 Zn2+ + 0.267561 L-Alanine + 0.0424026 GTP + 0.323695 L-Lysine + 0.148326 L-Aspartate + 0.00793966 GSH + 0.00793966 Sulfate + 0.193398 L-Arginine + 0.0261242 CTP + 0.261005 L-Glutamine + 0.216753 L-Serine + 0.00793966 TPP + 0.00793966 Cu2+ + 0.113498 L-Methionine + 0.0282247 UTP + 0.00793966 Ca2+ + 0.0544956 L-Tryptophan + 0.176189 L-Phenylalanine + 41.257 H+ + 0.11104 L-Tyrosine + 0.056954 L-Cysteine + 0.00793966 Tetrahydrofolate + 0.00793966 Cl- + 0.34746 L-Leucine + 0.0096999 dATP + 0.00793966 Putrescine + 0.0819482 L-Histidine + 0.161028 L-Proline + 0.148326 L-Asparagine + 0.00793966 Co2+ + 0.307716 L-Valine + 0.186842 L-Threonine + 0.00793966 Calomide + 0.00793966 10-Formyltetrahydrofolate + 0.00793966 K+ + 0.00793966 Riboflavin + 0.0171696 dGTP + 0.00793966 Mg + 0.00793966 Spermidine + 0.270429 L-Isoleucine + 0.00793966 5-Methyltetrahydrofolate + 0.0171696 dCTP + 0.0096999 TTP + 0.00793966 Siroheme + 0.00180606 Bactoprenyl diphosphate + 0.00793966 Fe2+ + 0.00793966 fe3 + 0.00180606 tcam + 0.00793966 ACP + 0.00793966 2-Demethylmenaquinone 8 + 0.00793966 Menaquinone 8 + 0.00858713 phosphatidylethanolamine dioctadecanoyl + 0.00858713 Phosphatidylglycerol dioctadecanoyl + 0.00793966 Ubiquinone-8 + 0.00180606 Peptidoglycan polymer (n subunits) + 0.00180606 glycerol teichoic acid (n=45), linked, unsubstituted + 0.00180606 glycerol teichoic acid (n=45), linked, D-ala substituted + 0.00180606 glycerol teichoic acid (n=45), linked, glucose substituted + 0.00858713 Diisoheptadecanoylphosphatidylethanolamine + 0.00858713 Dianteisoheptadecanoylphosphatidylethanolamine + 0.00858713 Diisoheptadecanoylphosphatidylglycerol + 0.00858713 Dianteisoheptadecanoylphosphatidylglycerol + 0.00180606 Stearoyllipoteichoic acid (n=24), linked, unsubstituted + 0.00180606 Isoheptadecanoyllipoteichoic acid (n=24), linked, unsubstituted + 0.00180606 Anteisoheptadecanoyllipoteichoic acid (n=24), linked, unsubstituted + 0.00180606 Stearoyllipoteichoic acid (n=24), linked, glucose substituted + 0.00180606 Isoheptadecanoyllipoteichoic acid (n=24), linked, glucose substituted + 0.00180606 Anteisoheptadecanoyllipoteichoic acid (n=24), linked, glucose substituted + 0.00180606 Stearoyllipoteichoic acid (n=24), linked, N-acetyl-D-glucosamine + 0.00180606 Isoheptadecanoyllipoteichoic acid (n=24), linked, N-acetyl-D-glucosamine + 0.00180606 Anteisoheptadecanoyllipoteichoic acid (n=24), linked, N-acetyl-D-glucosamine + 0.00180606 Stearoyllipoteichoic acid (n=24), linked, D-alanine substituted + 0.00180606 Isoheptadecanoyllipoteichoic acid (n=24), linked, D-alanine substituted + 0.00180606 Anteisoheptadecanoyllipoteichoic acid (n=24), linked, D-alanine substituted + 0.00858713 Stearoylcardiolipin (B. subtilis) + 0.00858713 Isoheptadecanoylcardiolipin (B. subtilis) + 0.00858713 Anteisoheptadecanoylcardiolipin (B. subtilis) + Protein biosynthesis + DNA replication + RNA transcription → 45.354 H2O + 41.257 ADP + 41.2491 Phosphate + 0.184885 PPi + 0.00793966 Dimethylbenzimidazole + 0.00793966 Cobinamide + Biomass + 0.00793966 apo-ACP + 0.00722423 Peptidoglycan polymer (n-1 subunits) | cytosol | - | - | -
Peptidoglycan subunit synthesis | Undecaprenyl-diphospho-N-acetylmuramoyl--N-acetylglucosamine-L-ala-D-glu-meso-2-6-diaminopimeloyl-D-ala-D-ala + Peptidoglycan polymer (n-1 subunits) ⇌ Bactoprenyl diphosphate + Peptidoglycan polymer (n subunits) | cytosol | - | B586_RS00350 and B586_RS18285 | -
Teichoic acid (unsubstituted) export | Prenol-45n teichoic acid + Peptidoglycan polymer (n-1 subunits) → H+ + Undecaprenylphosphate + glycerol teichoic acid (n=45), linked, unsubstituted | cytosol | 3.6.3.40 | - | -
Teichoic acid (D-alanine substituted) export | Prenol-45n teichoic acid-alanine substituted + Peptidoglycan polymer (n-1 subunits) → H+ + Undecaprenylphosphate + glycerol teichoic acid (n=45), linked, D-ala substituted | cytosol | 3.6.3.40 | - | -
Teichoic acid (glucose substituted) export | Prenol-45n teichoic acid-glucose substituted + Peptidoglycan polymer (n-1 subunits) → H+ + Undecaprenylphosphate + glycerol teichoic acid (n=45), linked, glucose substituted | cytosol | 3.6.3.40 | - | -
anteisoheptadecanoyl-CDPdiacylglycerol:sn-glycerol-3-phosphate 3-phosphatidyltransferase | Glycerol-3-phosphate + CDP-1,2-dianteisoheptadecanoylglycerol ⇌ CMP + Dianteisoheptadecanoylphosphatidylglycerophosphate | cytosol | 2.7.8.5 | B586_RS10490 and B586_RS08320 and B586_RS07580 | -
anteisoheptadecanoyl-Phosphatidylglycerophosphate phosphohydrolase | H2O + Dianteisoheptadecanoylphosphatidylglycerophosphate → Phosphate + H+ + Dianteisoheptadecanoylphosphatidylglycerol | cytosol | 3.1.3.27 | - | -
anteisoheptadecanoyl-cardiolipin synthase | 2 Dianteisoheptadecanoylphosphatidylglycerol → Glycerol + Anteisoheptadecanoylcardiolipin (B. subtilis) | cytosol | - | - | -
anteisoheptadecanoyl-Diacylglycerol kinase | ADP + 1,2-dianteisoheptadecanoyl-sn-glycerol 3-phosphate → ATP + 1,2-Dianteisoheptadecanoyl-sn-glycerol | cytosol | 2.7.1.107 | - | -
anteisoheptadecanoyl-UDP-glucosyltransferase (monoglucosyl) | UDP-glucose + 1,2-Dianteisoheptadecanoyl-sn-glycerol → UDP + Monoglucosyl-1,2 dianteisoheptadecanoylglycerol | cytosol | - | - | -
anteisoheptadecanoyl-UDP-glucosyltransferase (diglucosyl) | UDP-glucose + Monoglucosyl-1,2 dianteisoheptadecanoylglycerol → UDP + Diglucosyl-1,2 dianteisoheptadecanoylglycerol | cytosol | - | - | -
anteisoheptadecanoyl-lipoteichoic acid synthesis (n=24), linked, unsubstituted | 24 CDPglycerol + Diglucosyl-1,2 dianteisoheptadecanoylglycerol → 24 CMP + 24 H+ + Anteisoheptadecanoyllipoteichoic acid (n=24), linked, unsubstituted | cytosol | 2.7.8.12 | - | -
anteisoheptadecanoyl-lipoteichoic acid synthesis (n=24), linked, N-acetylglucosamine substituted | 24 UDP-N-acetylglucosamine + Anteisoheptadecanoyllipoteichoic acid (n=24), linked, unsubstituted ⇌ 24 UDP + Anteisoheptadecanoyllipoteichoic acid (n=24), linked, N-acetyl-D-glucosamine | cytosol | 2.7.8.- | B586_RS14155 | -
anteisoheptadecanoyl-lipoteichoic acid synthesis (n=24), linked, glucose substituted | 24 UDP-glucose + Anteisoheptadecanoyllipoteichoic acid (n=24), linked, unsubstituted → 24 UDP + Anteisoheptadecanoyllipoteichoic acid (n=24), linked, glucose substituted | cytosol | 2.4.1.52 | - | -
anteisoheptadecanoyl-lipoteichoic acid synthesis (n=24), unlinked, D-alanine substituted | 24 ATP + 24 D-Alanine + Anteisoheptadecanoyllipoteichoic acid (n=24), linked, unsubstituted → 24 PPi + 24 AMP + 48 H+ + Anteisoheptadecanoyllipoteichoic acid (n=24), linked, D-alanine substituted | cytosol | - | - | -
anteisoheptadecanoyl-glycerol-3-phosphate O-acyltransferase | Glycerol-3-phosphate + fa12coa → CoA + 1-anteisoheptadecanoyl-sn-glycerol 3-phosphate | cytosol | 2.3.1.15 | B586_RS13575 | -
12-methyl-tetra-decanoyl-ACP:[acyl-carrier-protein] transferase | CoA + 2 H+ + 12-methyl-tetra-decanoyl-ACP ⇌ fa4coa + ACP | cytosol | 2.3.1.0 | B586_RS09875 and B586_RS12405 and B586_RS18720 and B586_RS09880 | -
anteisopentadecanoyl-glycerol-3-phosphate O-acyltransferase | Glycerol-3-phosphate + fa4coa → CoA + 1-anteisopentadecanoyl-sn-glycerol 3-phosphate | cytosol | 2.3.1.15 | B586_RS13575 | -
anteisopentadecanoyl-1-acylglycerol-3-phosphate O-acyltransferase | fa4coa + 1-anteisopentadecanoyl-sn-glycerol 3-phosphate → CoA + H+ + 1,2-dianteisopentadecanoyl-sn-glycerol 3-phosphate | cytosol | 2.3.1.51 | B586_RS19255 and B586_RS19265 and B586_RS19260 and B586_RS12055 and B586_RS13580 | -
anteisopentadecanoyl-phosphatidate cytidylyltransferase | CTP + 1,2-dianteisopentadecanoyl-sn-glycerol 3-phosphate ⇌ PPi + H+ + CDP-1,2-dianteisopentadecanoylglycerol | cytosol | 2.7.7.41 | B586_RS07145 | -
anteisopentadecanoyl-CDPdiacylglycerol-serine O-phosphatidyltransferase | L-Serine + CDP-1,2-dianteisopentadecanoylglycerol → CMP + 2 H+ + Dianteisopentadecanoylphosphatidylserine | cytosol | 2.7.8.8 | B586_RS02420 | -
anteisopentadecanoyl-phosphatidylserine decarboxylase | 2 H+ + Dianteisopentadecanoylphosphatidylserine ⇌ CO2 + Dianteisopentadecanoylphosphatidylethanolamine | cytosol | 4.1.1.65 | B586_RS02425 | -
anteisopentadecanoyl-CDPdiacylglycerol:sn-glycerol-3-phosphate 3-phosphatidyltransferase | Glycerol-3-phosphate + CDP-1,2-dianteisopentadecanoylglycerol ⇌ CMP + Dianteisopentadecanoylphosphatidylglycerophosphate | cytosol | 2.7.8.5 | B586_RS10490 and B586_RS08320 and B586_RS07580 | -
12-methyl-tridecanoyl-ACP:[acyl-carrier-protein] transferase | CoA + 2 H+ + 12-methyl-tridecanoyl-ACP ⇌ fa1coa + ACP | cytosol | 2.3.1.0 | B586_RS09875 and B586_RS12405 and B586_RS18720 and B586_RS09880 | -
isotetradecanoyl-1-acylglycerol-3-phosphate O-acyltransferase | fa1coa + 1-isotetradecanoyl-sn-glycerol 3-phosphate → CoA + H+ + 1,2-diisotetradecanoyl-sn-glycerol 3-phosphate | cytosol | 2.3.1.51 | B586_RS19255 and B586_RS19265 and B586_RS12055 and B586_RS19260 and B586_RS13580 | -
isotetradecanoyl-phosphatidate cytidylyltransferase | CTP + 1,2-diisotetradecanoyl-sn-glycerol 3-phosphate ⇌ PPi + H+ + CDP-1,2-diisotetradecanoylglycerol | cytosol | 2.7.7.41 | B586_RS07145 | -
isotetradecanoyl-CDPdiacylglycerol-serine O-phosphatidyltransferase | L-Serine + CDP-1,2-diisotetradecanoylglycerol → CMP + 2 H+ + Diisotetradecanoylphosphatidylserine | cytosol | 2.7.8.8 | B586_RS02420 | -
isotetradecanoyl-phosphatidylserine decarboxylase | 2 H+ + Diisotetradecanoylphosphatidylserine ⇌ CO2 + Diisotetradecanoylphosphatidylethanolamine | cytosol | 4.1.1.65 | B586_RS02425 | -
isotetradecanoyl-CDPdiacylglycerol:sn-glycerol-3-phosphate 3-phosphatidyltransferase | Glycerol-3-phosphate + CDP-1,2-diisotetradecanoylglycerol ⇌ CMP + Diisotetradecanoylphosphatidylglycerophosphate | cytosol | 2.7.8.5 | B586_RS10490 and B586_RS08320 and B586_RS07580 | -
isotetradecanoyl-glycerol-3-phosphate O-acyltransferase | Glycerol-3-phosphate + fa1coa → CoA + 1-isotetradecanoyl-sn-glycerol 3-phosphate | cytosol | 2.3.1.15 | B586_RS13575 | -
15-methyl-hexa-decanoyl-ACP:[acyl-carrier-protein] transferase | CoA + 2 H+ + 15-methyl-hexa-decanoyl-ACP ⇌ fa11coa + ACP | cytosol | 2.3.1.0 | B586_RS09875 and B586_RS12405 and B586_RS18720 and B586_RS09880 | -
isoheptadecanoyl-glycerol-3-phosphate O-acyltransferase | Glycerol-3-phosphate + fa11coa → CoA + 1-isoheptadecanoyl-sn-glycerol 3-phosphate | cytosol | 2.3.1.15 | B586_RS13575 | -
isoheptadecanoyl-1-acylglycerol-3-phosphate O-acyltransferase | fa11coa + 1-isoheptadecanoyl-sn-glycerol 3-phosphate → CoA + H+ + 1,2-diisoheptadecanoyl-sn-glycerol 3-phosphate | cytosol | 2.3.1.51 | B586_RS19255 and B586_RS19265 and B586_RS19260 and B586_RS12055 and B586_RS13580 | -
isoheptadecanoyl-phosphatidate cytidylyltransferase | CTP + 1,2-diisoheptadecanoyl-sn-glycerol 3-phosphate ⇌ PPi + H+ + CDP-1,2-diisoheptadecanoylglycerol | cytosol | 2.7.7.41 | B586_RS07145 | -
isoheptadecanoyl-CDPdiacylglycerol-serine O-phosphatidyltransferase | L-Serine + CDP-1,2-diisoheptadecanoylglycerol → CMP + 2 H+ + Diisoheptadecanoylphosphatidylserine | cytosol | 2.7.8.8 | B586_RS02420 | -
isoheptadecanoyl-phosphatidylserine decarboxylase | 2 H+ + Diisoheptadecanoylphosphatidylserine ⇌ CO2 + Diisoheptadecanoylphosphatidylethanolamine | cytosol | 4.1.1.65 | B586_RS02425 | -
isoheptadecanoyl-CDPdiacylglycerol:sn-glycerol-3-phosphate 3-phosphatidyltransferase | Glycerol-3-phosphate + CDP-1,2-diisoheptadecanoylglycerol ⇌ CMP + Diisoheptadecanoylphosphatidylglycerophosphate | cytosol | 2.7.8.5 | B586_RS10490 and B586_RS08320 and B586_RS07580 | -
isoheptadecanoyl-Phosphatidylglycerophosphate phosphohydrolase | H2O + Diisoheptadecanoylphosphatidylglycerophosphate → Phosphate + H+ + Diisoheptadecanoylphosphatidylglycerol | cytosol | 3.1.3.27 | - | -
isoheptadecanoyl-cardiolipin synthase | 2 Diisoheptadecanoylphosphatidylglycerol → Glycerol + Isoheptadecanoylcardiolipin (B. subtilis) | cytosol | - | - | -
isoheptadecanoyl-phosphatidic acid phosphatase | H2O + 1,2-diisoheptadecanoyl-sn-glycerol 3-phosphate → Phosphate + H+ + 1,2-Diisoheptadecanoyl-sn-glycerol | cytosol | 3.1.3.4 | - | -
isoheptadecanoyl-UDP-glucosyltransferase (monoglucosyl) | UDP-glucose + 1,2-Diisoheptadecanoyl-sn-glycerol → UDP + Monoglucosyl-1,2 diisoheptadecanoylglycerol | cytosol | - | - | -
isoheptadecanoyl-UDP-glucosyltransferase (diglucosyl) | UDP-glucose + Monoglucosyl-1,2 diisoheptadecanoylglycerol → UDP + Diglucosyl-1,2 diisoheptadecanoylglycerol | cytosol | - | - | -
isoheptadecanoyl-lipoteichoic acid synthesis (n=24), linked, unsubstituted | 24 CDPglycerol + Diglucosyl-1,2 diisoheptadecanoylglycerol → 24 CMP + 24 H+ + Isoheptadecanoyllipoteichoic acid (n=24), linked, unsubstituted | cytosol | 2.7.8.12 | - | -
isoheptadecanoyl-lipoteichoic acid synthesis (n=24), linked, N-acetylglucosamine substituted | 24 UDP-N-acetylglucosamine + Isoheptadecanoyllipoteichoic acid (n=24), linked, unsubstituted ⇌ 24 UDP + Isoheptadecanoyllipoteichoic acid (n=24), linked, N-acetyl-D-glucosamine | cytosol | 2.7.8.- | B586_RS14155 | -
isoheptadecanoyl-lipoteichoic acid synthesis (n=24), unlinked, D-alanine substituted | 24 ATP + 24 D-Alanine + Isoheptadecanoyllipoteichoic acid (n=24), linked, unsubstituted → 24 PPi + 24 AMP + 48 H+ + Isoheptadecanoyllipoteichoic acid (n=24), linked, D-alanine substituted | cytosol | - | - | -
isoheptadecanoyl-lipoteichoic acid synthesis (n=24), linked, glucose substituted | 24 UDP-glucose + Isoheptadecanoyllipoteichoic acid (n=24), linked, unsubstituted → 24 UDP + Isoheptadecanoyllipoteichoic acid (n=24), linked, glucose substituted | cytosol | 2.4.1.52 | - | -
3-methylbutanoyl-CoA:[acyl-carrier-protein] transferase | Isovaleryl-CoA + ACP ⇌ CoA + H+ + isovaleryl-ACP | cytosol | 2.3.1.0 | B586_RS09875 and B586_RS12405 and B586_RS18720 and B586_RS09880 | -
3-methylbutanoyl-ACP:malonyl-[acyl-carrier-protein] C-acyltransferase (decarboxylating) | Malonyl-acyl-carrierprotein- + isovaleryl-ACP → CO2 + ACP + 5-methyl-3-oxo-hexanoyl-ACP | cytosol | 2.3.1.0 | B586_RS03835 and B586_RS12420 and B586_RS12415 and B586_RS11550 and B586_RS11280 | -
5-methyl-3-oxo-hexanoyl-ACP:NADP+ oxidoreductase | NADPH + H+ + 5-methyl-3-oxo-hexanoyl-ACP ⇌ NADP + 5-methyl-3-hydroxy-hexanoyl-ACP | cytosol | 1.1.1.0 | B586_RS13915 and B586_RS12660 and B586_RS01505 and B586_RS09165 and B586_RS03540 and B586_RS09425 and B586_RS17165 and B586_RS07470 | -
5-methyl-3-hydroxy-hexanoyl-ACP hydro-lyase | 5-methyl-3-hydroxy-hexanoyl-ACP → H2O + 5-methyl-trans-hex-2-enoyl-ACP | cytosol | 4.2.1.0 | - | -
5-methyl-trans-hex-2-enoyl-ACP:NADP+ oxidoreductase (A-specific) | NADPH + H+ + 5-methyl-trans-hex-2-enoyl-ACP → NADP + 5-methyl-hexanoyl-ACP | cytosol | 1.3.1.0 | B586_RS00685 | -
5-methyl-hexanoyl-ACP:malonyl-[acyl-carrier-protein] C-acyltransferase (decarboxylating) | Malonyl-acyl-carrierprotein- + 5-methyl-hexanoyl-ACP → CO2 + ACP + 7-methyl-3-oxo-octanoyl-ACP | cytosol | 2.3.1.0 | B586_RS03835 and B586_RS12420 and B586_RS12415 and B586_RS11550 and B586_RS11280 | -
7-methyl-3-oxo-octanoyl-ACP:NADP+ oxidoreductase | NADPH + H+ + 7-methyl-3-oxo-octanoyl-ACP ⇌ NADP + 7-methyl-3-hydroxy-octanoyl-ACP | cytosol | 1.1.1.0 | B586_RS13915 and B586_RS12660 and B586_RS01505 and B586_RS09165 and B586_RS03540 and B586_RS09425 and B586_RS17165 and B586_RS07470 | -
7-methyl-3-hydroxy-octanoyl-ACP hydro-lyase | 7-methyl-3-hydroxy-octanoyl-ACP → H2O + 7-methyl-trans-oct-2-enoyl-ACP | cytosol | 4.2.1.0 | - | -
7-methyl-trans-oct-2-enoyl-ACP:NAD+ oxidoreductase (A-specific) | NADH + H+ + 7-methyl-trans-oct-2-enoyl-ACP → NAD + 7-methyl-octanoyl-ACP | cytosol | 1.3.1.0 | B586_RS09170 | -
7-methyl-octanoyl-ACP:malonyl-[acyl-carrier-protein] C-acyltransferase (decarboxylating) | Malonyl-acyl-carrierprotein- + 7-methyl-octanoyl-ACP → CO2 + ACP + 9-methyl-3-oxo-decanoyl-ACP | cytosol | 2.3.1.0 | B586_RS03835 and B586_RS12420 and B586_RS12415 and B586_RS11550 and B586_RS11280 | -
9-methyl-3-oxo-decanoyl-ACP:NADP+ oxidoreductase | NADPH + H+ + 9-methyl-3-oxo-decanoyl-ACP ⇌ NADP + 9-methyl-3-hydroxy-decanoyl-ACP | cytosol | 1.1.1.0 | B586_RS13915 and B586_RS12660 and B586_RS01505 and B586_RS09165 and B586_RS03540 and B586_RS09425 and B586_RS17165 and B586_RS07470 | -
9-methyl-3-hydroxy-decanoyl-ACP hydro-lyase | 9-methyl-3-hydroxy-decanoyl-ACP → H2O + 9-methyl-trans-dec-2-enoyl-ACP | cytosol | 4.2.1.0 | - | -
9-methyl-trans-dec-2-enoyl-ACP:NAD+ oxidoreductase (A-specific) | NADH + H+ + 9-methyl-trans-dec-2-enoyl-ACP → NAD + 9-methyl-decanoyl-ACP | cytosol | 1.3.1.0 | B586_RS09170 | -
9-methyl-decanoyl-ACP:malonyl-[acyl-carrier-protein] C-acyltransferase (decarboxylating) | Malonyl-acyl-carrierprotein- + 9-methyl-decanoyl-ACP → CO2 + ACP + 11-methyl-3-oxo-dodecanoyl-ACP | cytosol | 2.3.1.0 | B586_RS03835 and B586_RS12420 and B586_RS12415 and B586_RS11550 and B586_RS11280 | -
11-methyl-3-oxo-dodecanoyl-ACP:NADP+ oxidoreductase | NADPH + H+ + 11-methyl-3-oxo-dodecanoyl-ACP ⇌ NADP + 11-methyl-3-hydroxy-dodecanoyl-ACP | cytosol | 1.1.1.0 | B586_RS13915 and B586_RS12660 and B586_RS01505 and B586_RS09165 and B586_RS03540 and B586_RS09425 and B586_RS17165 and B586_RS07470 | -
11-methyl-3-hydroxy-dodecanoyl-ACP hydro-lyase | 11-methyl-3-hydroxy-dodecanoyl-ACP → H2O + 11-methyl-trans-dodec-2-enoyl-ACP | cytosol | 4.2.1.0 | - | -
11-methyl-trans-dodec-2-enoyl-ACP:NAD+ oxidoreductase (A-specific) | NADH + H+ + 11-methyl-trans-dodec-2-enoyl-ACP → NAD + 11-methyl-dodecanoyl-ACP | cytosol | 1.3.1.0 | B586_RS09170 | -
11-methyl-dodecanoyl-ACP:malonyl-[acyl-carrier-protein] C-acyltransferase (decarboxylating) | Malonyl-acyl-carrierprotein- + 11-methyl-dodecanoyl-ACP → CO2 + ACP + 13-methyl-3-oxo-tetra-decanoyl-ACP | cytosol | 2.3.1.0 | B586_RS03835 and B586_RS12420 and B586_RS12415 and B586_RS11550 and B586_RS11280 | -
13-methyl-3-oxo-tetra-decanoyl-ACP:NADP+ oxidoreductase | NADPH + H+ + 13-methyl-3-oxo-tetra-decanoyl-ACP ⇌ NADP + 13-methyl-3-hydroxy-tetra-decanoyl-ACP | cytosol | 1.1.1.0 | B586_RS13915 and B586_RS12660 and B586_RS01505 and B586_RS09165 and B586_RS03540 and B586_RS09425 and B586_RS17165 and B586_RS07470 | -
13-methyl-3-hydroxy-tetra-decanoyl-ACP hydro-lyase | 13-methyl-3-hydroxy-tetra-decanoyl-ACP → H2O + 13-methyl-trans-tetra-dec-2-enoyl-ACP | cytosol | 4.2.1.0 | - | -
13-methyl-trans-tetra-dec-2-enoyl-ACP:NAD+ oxidoreductase (A-specific) | NADH + H+ + 13-methyl-trans-tetra-dec-2-enoyl-ACP → NAD + 13-methyl-tetra-decanoyl-ACP | cytosol | 1.3.1.0 | B586_RS09170 | -
13-methyl-tetra-decanoyl-ACP:malonyl-[acyl-carrier-protein] C-acyltransferase (decarboxylating) | Malonyl-acyl-carrierprotein- + 13-methyl-tetra-decanoyl-ACP → CO2 + ACP + 15-methyl-3-oxo-hexa-decanoyl-ACP | cytosol | 2.3.1.0 | B586_RS03835 and B586_RS12420 and B586_RS12415 and B586_RS11550 and B586_RS11280 | -
15-methyl-3-oxo-hexa-decanoyl-ACP:NADP+ oxidoreductase | NADPH + H+ + 15-methyl-3-oxo-hexa-decanoyl-ACP ⇌ NADP + 15-methyl-3-hydroxy-hexa-decanoyl-ACP | cytosol | 1.1.1.0 | B586_RS13915 and B586_RS12660 and B586_RS01505 and B586_RS09165 and B586_RS03540 and B586_RS09425 and B586_RS17165 and B586_RS07470 | -
15-methyl-3-hydroxy-hexa-decanoyl-ACP hydro-lyase | 15-methyl-3-hydroxy-hexa-decanoyl-ACP → H2O + 15-methyl-trans-hexa-dec-2-enoyl-ACP | cytosol | 4.2.1.0 | - | -
15-methyl-trans-hexa-dec-2-enoyl-ACP:NADP+ oxidoreductase (A-specific) | NADPH + H+ + 15-methyl-trans-hexa-dec-2-enoyl-ACP → NADP + 15-methyl-hexa-decanoyl-ACP | cytosol | 1.3.1.0 | B586_RS00685 | -
15-methyl-trans-hexa-dec-2-enoyl-ACP:NAD+ oxidoreductase (A-specific) | NADH + H+ + 15-methyl-trans-hexa-dec-2-enoyl-ACP → NAD + 15-methyl-hexa-decanoyl-ACP | cytosol | 1.3.1.0 | B586_RS09170 | -
13-methyl-trans-tetra-dec-2-enoyl-ACP:NADP+ oxidoreductase (A-specific) | NADPH + H+ + 13-methyl-trans-tetra-dec-2-enoyl-ACP → NADP + 13-methyl-tetra-decanoyl-ACP | cytosol | 1.3.1.0 | B586_RS00685 | -
11-methyl-trans-dodec-2-enoyl-ACP:NADP+ oxidoreductase (A-specific) | NADPH + H+ + 11-methyl-trans-dodec-2-enoyl-ACP → NADP + 11-methyl-dodecanoyl-ACP | cytosol | 1.3.1.0 | B586_RS00685 | -
9-methyl-trans-dec-2-enoyl-ACP:NADP+ oxidoreductase (A-specific) | NADPH + H+ + 9-methyl-trans-dec-2-enoyl-ACP → NADP + 9-methyl-decanoyl-ACP | cytosol | 1.3.1.0 | B586_RS00685 | -
7-methyl-trans-oct-2-enoyl-ACP:NADP+ oxidoreductase (A-specific) | NADPH + H+ + 7-methyl-trans-oct-2-enoyl-ACP → NADP + 7-methyl-octanoyl-ACP | cytosol | 1.3.1.0 | B586_RS00685 | -
5-methyl-trans-hex-2-enoyl-ACP:NAD+ oxidoreductase (A-specific) | NADH + H+ + 5-methyl-trans-hex-2-enoyl-ACP → NAD + 5-methyl-hexanoyl-ACP | cytosol | 1.3.1.0 | B586_RS09170 | -
4-methyl-3-oxo-pentanoyl-ACP:NADP+ oxidoreductase | NADPH + H+ + 4-methyl-3-oxo-pentanoyl-ACP ⇌ NADP + 4-methyl-3-hydroxy-pentanoyl-ACP | cytosol | 1.1.1.0 | B586_RS13915 and B586_RS12660 and B586_RS01505 and B586_RS09165 and B586_RS03540 and B586_RS09425 and B586_RS17165 and B586_RS07470 | -
4-methyl-3-oxo-hexanoyl-ACP:NADP+ oxidoreductase | NADPH + H+ + 4-methyl-3-oxo-hexanoyl-ACP ⇌ NADP + 4-methyl-3-hydroxy-hexanoyl-ACP | cytosol | 1.1.1.0 | B586_RS13915 and B586_RS12660 and B586_RS01505 and B586_RS09165 and B586_RS03540 and B586_RS09425 and B586_RS17165 and B586_RS07470 | -
4-methyl-3-hydroxy-hexanoyl-ACP hydro-lyase | 4-methyl-3-hydroxy-hexanoyl-ACP → H2O + 4-methyl-trans-hex-2-enoyl-ACP | cytosol | 4.2.1.0 | - | -
4-methyl-trans-hex-2-enoyl-ACP:NADP+ oxidoreductase (A-specific) | NADPH + H+ + 4-methyl-trans-hex-2-enoyl-ACP → NADP + 4-methyl-hexanoyl-ACP | cytosol | 1.3.1.0 | B586_RS00685 | -
4-methyl-hexanoyl-ACP:malonyl-[acyl-carrier-protein] C-acyltransferase (decarboxylating) | Malonyl-acyl-carrierprotein- + 4-methyl-hexanoyl-ACP → CO2 + ACP + 6-methyl-3-oxo-octanoyl-ACP | cytosol | 2.3.1.0 | B586_RS03835 and B586_RS12420 and B586_RS11550 and B586_RS12415 and B586_RS11280 | -
6-methyl-3-oxo-octanoyl-ACP:NADP+ oxidoreductase | NADPH + H+ + 6-methyl-3-oxo-octanoyl-ACP ⇌ NADP + 6-methyl-3-hydroxy-octanoyl-ACP | cytosol | 1.1.1.0 | B586_RS13915 and B586_RS12660 and B586_RS01505 and B586_RS09165 and B586_RS03540 and B586_RS09425 and B586_RS17165 and B586_RS07470 | -
6-methyl-3-hydroxy-octanoyl-ACP hydro-lyase | 6-methyl-3-hydroxy-octanoyl-ACP → H2O + 6-methyl-trans-oct-2-enoyl-ACP | cytosol | 4.2.1.0 | - | -
6-methyl-trans-oct-2-enoyl-ACP:NAD+ oxidoreductase (A-specific) | NADH + H+ + 6-methyl-trans-oct-2-enoyl-ACP → NAD + 6-methyl-octanoyl-ACP | cytosol | 1.3.1.0 | B586_RS09170 | -
6-methyl-octanoyl-ACP:malonyl-[acyl-carrier-protein] C-acyltransferase (decarboxylating) | Malonyl-acyl-carrierprotein- + 6-methyl-octanoyl-ACP → CO2 + ACP + 8-methyl-3-oxo-decanoyl-ACP | cytosol | 2.3.1.0 | B586_RS03835 and B586_RS12420 and B586_RS11550 and B586_RS12415 and B586_RS11280 | -